AGORA2 Staphylococcus aureus M0844: NAD metabolism
Organism: Staphylococcus aureus M0844
10 reactions and 8 genes.

reaction | equation | compartment | EC | gene rule | PMID
NADK: NAD Kinase | ATP + NAD+ → ADP + H+ + NADP+ | cytosol | 2.7.1.23 | U3M_RS12020 | -
NADK2: NAD kinase (dTTP) | dTTP + NAD+ → dTDP + H+ + NADP+ | cytosol | 2.7.1.23 | U3M_RS12020 | -
PNP: Purine-Nucleoside Phosphorylase | phosphate + N-Ribosylnicotinamide ⇌ H+ + Nicotinamide + alpha-D-Ribose 1-phosphate | cytosol | 2.4.2.-, 2.4.2.1 | U3M_RS04480 or U3M_RS07895 | -
NNAM: nicotinamidase | H2O + Nicotinamide → Nicotinate + Ammonium | cytosol | 3.5.1.19 | U3M_RS16925 | -
NAPRT: NAPRTase | H+ + Nicotinate + 5-Phospho-alpha-D-ribose 1-diphosphate → Nicotinate D-ribonucleotide + Diphosphate | cytosol | 2.4.2.11 | U3M_RS16900 | -
NNATr: Nicotinate-Nucleotide Adenylyltransferase | ATP + H+ + Nicotinate D-ribonucleotide → Deamino-NAD+ + Diphosphate | cytosol | 2.7.7.1, 2.7.7.18 | 1158700.3.2239_4.peg | -
NADS1: NAD synthase (nh3) | ATP + Deamino-NAD+ + Ammonium → AMP + H+ + NAD+ + Diphosphate | cytosol | 6.3.1.5, 6.3.5.1 | 1158700.3.2551.peg | -
NNDMBRT: Nicotinate-nucleotide dimethylbenzimidazole phosphoribosyltransferase | 5,6-Dimethylbenzimidazole + Nicotinate D-ribonucleotide → N1-(5-Phospho-alpha-D-ribosyl)-5,6-dimethylbenzimidazole + H+ + Nicotinate | cytosol | 2.4.2.21 | - | -
NP1_r: nucleotide phosphatase | H+ + Nicotinate + alpha-D-Ribose 1-phosphate ⇌ Nicotinate D-ribonucleoside + phosphate | cytosol | 2.4.2.1 | U3M_RS04480 or U3M_RS07895 | -
NT5C: Nicotinate D-Ribonucleotide Phosphohydrolase | H2O + Nicotinate D-ribonucleotide → Nicotinate D-ribonucleoside + phosphate | cytosol | 3.1.3.-, 3.1.3.5 | U3M_RS07415 | -

Genes: U3M_RS12020, 1158700.3.2551.peg, U3M_RS16900, U3M_RS16925, 1158700.3.2239_4.peg, U3M_RS04480, U3M_RS07895, U3M_RS07415